One subsystem of 2702.327 (emmamglass/Gardnerella_Pangenome), a genome-scale metabolic model of Gardnerella vaginalis: 43 reactions.
The model file names no subsystems; reactions are grouped by the subsystem or pathway that their identifiers have in BiGG, VMH, KEGG or MetaCyc, so a group may be only a fragment of its pathway.

- Squalene 2,3-oxide [extracellular] ⇌ Squalene 2,3-oxide [cytosol]. Squalene-2,3-epoxide endoplamic reticular transport, no gene assigned.
- 2 Phosphate [extracellular] + D-mannose-6-phosphate [extracellular] ⇌ 2 Phosphate [cytosol] + D-mannose-6-phosphate [cytosol]. Mannose-6-phosphate transport via phosphate antiport (periplasm), no gene assigned.
- H+ [extracellular] + D-mannose-6-phosphate [extracellular] ⇌ H+ [cytosol] + D-mannose-6-phosphate [cytosol]. MAN6P transport in/out via proton symport, no gene assigned.
- FADH2 [extracellular] ⇌ FADH2 [cytosol]. Intracellular_FADH2_transport, no gene assigned.
- Mg [extracellular] + 2 H+ [extracellular] ⇌ 2 H+ [cytosol] + Mg [cytosol]. magnesium (Mg+2) transport in/out via proton antiport (periplasm), no gene assigned.
- Dethiobiotin [extracellular] ⇌ Dethiobiotin [cytosol]. Transport of dethiobiotin, mitochondrial, no gene assigned.
- O2 [extracellular] + 4 Fe2+ [extracellular] + 4 H+ [extracellular] ⇌ 4 fe3 [cytosol] + 2 H2O [cytosol]. Ferric Iron Updtake (Oxidizing), Plasma Membrane, no gene assigned.
- Ca2+ [extracellular] + H+ [extracellular] ⇌ Ca2+ [cytosol] + H+ [cytosol]. calcium transport in/out via proton antiporter (EC 2.A.19.-.-), no gene assigned.
- methymenaquinol 7 [extracellular] + Tetrathionate [extracellular] ⇌ methylmenaquinone 7 [cytosol] + 2 H2S2O3 [cytosol]. Tetrathionate Reductase, no gene assigned.
- 2 H+ [extracellular] + methymenaquinol 7 [extracellular] + Manganese(IV) oxide [extracellular] ⇌ 2 H2O [cytosol] + Mn2+ [cytosol] + methylmenaquinone 7 [cytosol]. Manganese oxide reductase, no gene assigned.
- Mn2+ [extracellular] + H+ [extracellular] ⇌ Mn2+ [cytosol] + H+ [cytosol]. Transport Of A Manganese Ion (EC 2.A.55.-.-), no gene assigned.
- methymenaquinol 7 [extracellular] + 2 Co3+ [extracellular] ⇌ 2 H+ [cytosol] + 2 Co2+ [cytosol] + methylmenaquinone 7 [cytosol]. Co(III) Reductase: S. oneidensis, no gene assigned.
- Co2+ [extracellular] ⇌ Co2+ [cytosol]. cobalt (Co+2) transport via diffusion (extracellular to periplasm), no gene assigned.
- 10 Ubiquinone-8 [extracellular] + 10 NADH [cytosol] + 45 H+ [extracellular] ⇌ 10 Ubiquinol-8 [cytosol] + 10 NAD [cytosol] + 35 H+ [cytosol]. NADH dehydrogenase (ubiquinone-8 & 3.5 protons), no gene assigned.
- 3 H+ [extracellular] + 2 Na+ [extracellular] ⇌ 2 Na+ [cytosol] + 3 H+ [cytosol]. sodium proton antiporter (H:NA is 1.5), no gene assigned.
- 3MOP [extracellular] ⇌ 3MOP [cytosol]. 3Mop Reversible Trasport, no gene assigned.
- Ubiquinone-8 [extracellular] ⇌ Ubiquinone-8 [cytosol]. -, no gene assigned.
- O2 [extracellular] ⇌ O2 [cytosol]. O2 Transport (Diffusion), Nucleus, no gene assigned.
- TPP [extracellular] ⇌ TPP [cytosol]. Mitochondrial thiamine pyrophosphate carrier 1, no gene assigned.
- 2 H+ [extracellular] + 2 L-Histidine [extracellular] ⇌ 2 H+ [cytosol] + 2 L-Histidine [cytosol]. Cotransport of L-histidine and H+, no gene assigned.
- Histidine [extracellular] + H+ [extracellular] ⇌ H+ [cytosol] + L-Histidine [cytosol]. rxn11327, no gene assigned.
- K+ [extracellular] + 2 H+ [extracellular] ⇌ 2 H+ [cytosol] + K+ [cytosol]. electrogenic potassium:proton antiport, no gene assigned.
- 3 ADP [cytosol] + 3 Phosphate [extracellular] + 14 H+ [extracellular] ⇌ 3 H2O [cytosol] + 3 ATP [cytosol] + 11 H+ [cytosol]. Light_rxn_2, no gene assigned.
- 4MOP [extracellular] ⇌ 4MOP [cytosol]. rxn11318, no gene assigned.
- 2 L-Methionine [extracellular] + 2 H+ [extracellular] ⇌ 2 L-Methionine [cytosol] + 2 H+ [cytosol]. Cotransport of L-methionine and H+, no gene assigned.
- L-Lysine [extracellular] ⇌ L-Lysine [cytosol]. L-lysine transport via diffusion (extracellular to periplasm), no gene assigned.
- 2 Glycine [extracellular] + 2 H+ [extracellular] ⇌ 2 Glycine [cytosol] + 2 H+ [cytosol]. Cotransport of L-glycine and H+, no gene assigned.
- L-Valine [extracellular] + Na+ [extracellular] ⇌ L-Valine [cytosol] + Na+ [cytosol]. L-Valine Transport In Via Sodium Symport, no gene assigned.
- L-Asparagine [extracellular] + Na+ [extracellular] ⇌ L-Asparagine [cytosol] + Na+ [cytosol]. Asparagine/Na+ symporter, no gene assigned.
- L-Tryptophan [extracellular] ⇌ L-Tryptophan [cytosol]. tryptophan uptake, no gene assigned.
- D-Glucose [extracellular] ⇌ D-Glucose [cytosol]. glucose transport via diffusion (extracellular to periplasm), no gene assigned.
- L-Tyrosine [extracellular] ⇌ L-Tyrosine [cytosol]. L-tyrosine transport via diffusion (extracellular to periplasm), no gene assigned.
- L-Glutamate [extracellular] + L-Aspartate [extracellular] ⇌ L-Glutamate [cytosol] + L-Aspartate [cytosol]. aspartate-glutamate peroxisomal shuttle, no gene assigned.
- L-Proline [extracellular] + Na+ [extracellular] ⇌ L-Proline [cytosol] + Na+ [cytosol]. Na+/Proline-L Symporter, no gene assigned.
- 2 L-Serine [extracellular] + 2 H+ [extracellular] ⇌ 2 L-Serine [cytosol] + 2 H+ [cytosol]. Cotransport of L-serine and H+, no gene assigned.
- L-Threonine [extracellular] + Na+ [extracellular] ⇌ L-Threonine [cytosol] + Na+ [cytosol]. L-threonine  via sodium symport (periplasm), no gene assigned.
- 2 Cl- [extracellular] + H+ [extracellular] ⇌ H+ [cytosol] + 2 Cl- [cytosol]. Chloride/Proton Antiport, no gene assigned.
- 2 L-Phenylalanine [extracellular] + 2 H+ [extracellular] ⇌ 2 L-Phenylalanine [cytosol] + 2 H+ [cytosol]. Cotransport of L-phenylalanine and H+, no gene assigned.
- 2 H+ [extracellular] + 2 L-Cysteine [extracellular] ⇌ 2 H+ [cytosol] + 2 L-Cysteine [cytosol]. Cotransport of L-cysteine and H+, no gene assigned.
- L-Arginine [extracellular] + L-Glutamine [extracellular] ⇌ L-Arginine [cytosol] + L-Glutamine [cytosol]. sodium independent glutamine/arginine exchange, no gene assigned.
- L-Isoleucine [extracellular] + Na+ [extracellular] ⇌ L-Isoleucine [cytosol] + Na+ [cytosol]. L-Isoleucine Transport In Via Sodium Symport, no gene assigned.
- 2 L-Alanine [extracellular] + 2 H+ [extracellular] ⇌ 2 L-Alanine [cytosol] + 2 H+ [cytosol]. Cotransport of L-alanine and H+, no gene assigned.
- 2 H+ [extracellular] + 2 L-Leucine [extracellular] ⇌ 2 H+ [cytosol] + 2 L-Leucine [cytosol]. Cotransport of L-leucine and H+, no gene assigned.

Subsystem: Transport